Zeatin biosynthesis in an organism or community that the file does not name
Subsystem of HOT1A3_RAST_annotation_gapfill_model_SEED_model (wosnat/HOT1A3-model), a genome-scale metabolic model of an organism or community that the file does not name. It holds 3 reactions and 2 genes.
The model file names no subsystems; reactions are grouped by the subsystem or pathway that their identifiers have in BiGG, VMH, KEGG or MetaCyc, so a group may be only a fragment of its pathway.

1. O-Acetyl-L-serine acetate-lyase (adding N6-substituted adenine) (rxn02247_c0), EC 2.5.1.50
   Zeatin + O-Acetyl-L-serine ⇌ Acetate + H+ + Lupinate  (cytosol_0)
   Genes: ACZ81_RS06285

2. 2-Isopentenyl-diphosphate:ATP delta2-isopentenyltransferase (rxn07841_c0), EC 2.5.1.-, 2.5.1.112
   ATP + DMAPP → PPi + H+ + Isopentenyl-ATP  (cytosol_0)
   Genes: ACZ81_RS09385

3. 2-Isopentenyl-diphosphate:ADP delta2-isopentenyltransferase (rxn07842_c0), EC 2.5.1.-, 2.5.1.112
   ADP + DMAPP → PPi + H+ + Isopentenyl-ADP  (cytosol_0)
   Genes: ACZ81_RS09385

Genes: ACZ81_RS06285, ACZ81_RS09385